Central Metabolism in an organism or community that the file does not name
Subsystem of model (cdalldorf/coralme), a genome-scale metabolic model of an organism or community that the file does not name. It holds 3 reactions and 5 genes.
The model file names no subsystems; reactions are grouped by the subsystem or pathway that their identifiers have in BiGG, VMH, KEGG or MetaCyc, so a group may be only a fragment of its pathway.

1. Glycerol-3-phosphate dehydrogenase (FAD), EC 1.1.5.3, 1.1.99.5
   FAD + Glycerol 3-phosphate -> Dihydroxyacetone phosphate + FADH2  (cytosol)
   Genes: G_PA14_24950 [I9X29_10220] or G_PA14_17930 [I9X29_07300]

2. Inositol 2-dehydrogenase, EC 1.1.1.18
   Myo-Inositol + NAD+ -> 2-Inosose + H+ + NADH  (cytosol)
   Genes: G_PA14_02930 [I9X29_01195]

3. 3-oxoacid CoA-transferase (Succinyl-CoA: acetoacetate), EC 2.8.3.5
   Acetoacetate + Succinyl-CoA -> Acetoacetyl-CoA + Succinate  (cytosol)
   Genes: G_PA14_38660 [I9X29_15720] and G_PA14_38640 [I9X29_15715]

Genes: G_PA14_24950, G_PA14_17930, G_PA14_02930, G_PA14_38660, G_PA14_38640